Fatty acid synthesis in Gemella haemolysans ATCC 10379
Subsystem of EMBL GEMs Gemella haemolysans ATCC 10379, a genome-scale metabolic model of Gemella haemolysans ATCC 10379. It holds 4 reactions.
The model file names no subsystems; reactions are grouped by the subsystem or pathway that their identifiers have in BiGG, VMH, KEGG or MetaCyc, so a group may be only a fragment of its pathway.

reaction | equation | compartment | EC | gene rule | PMID
FASC181ACP: Fatty acid biosynthesis (n-C18:1) | 2 H+ + Malonyl-[acyl-carrier protein] + NADPH + Palmitoyl-ACP (n-C16:0ACP) -> Acyl carrier protein + CO2 + H2O + NADP+ + Cis-octadec-11-enoyl-[acyl-carrier protein] (n-C18:1) | cytosol | - | - | -
FASC200ACP: Fatty acid biosynthesis (n-C20:0) | 3 H+ + Malonyl-[acyl-carrier protein] + 2 NADPH + Octadecanoyl-ACP (n-C18:0ACP) -> Acyl carrier protein + CO2 + H2O + 2 NADP+ + Eicosanoyl-ACP (n-C20:0) | cytosol | - | - | -
KAS_HP: KAS HP | 2 H+ + Malonyl-[acyl-carrier protein] + Myristoyl-ACP (n-C14:0ACP) + NADPH -> R-3-hydroxypalmitoyl-[acyl-carrier protein] + Acyl carrier protein + CO2 + NADP+ | cytosol | - | - | -
KAS_HP2: KAS HP2 | 2 H+ + Malonyl-[acyl-carrier protein] + NADPH + Palmitoyl-ACP (n-C16:0ACP) -> (R)-3-Hydroxyoctadecanoyl-[acyl-carrier protein] + Acyl carrier protein + CO2 + NADP+ | cytosol | - | - | -